Alternate Carbon and Nitrogen source, Dipeptide Metabolism in an organism or community that the file does not name
Subsystem of 644 (emmaatlls/git_repository_emma), a genome-scale metabolic model of an organism or community that the file does not name. It holds 14 reactions and 2 genes.
The model file names no subsystems; reactions are grouped by the subsystem or pathway that their identifiers have in BiGG, VMH, KEGG or MetaCyc, so a group may be only a fragment of its pathway.

1. 1 Pyrroline 2 carboxylate cyclation
   5-Amino-2-oxopentanoate <-> 1-Pyrroline-2-carboxylate + H2O + H+  (cytosol)
   Genes: none (spontaneous)

2. Aminopeptidase  Ala His
   L alaninylhistidine + H2O -> L-Alanine + L-Histidine  (cytosol)
   Genes: JMCDPC_03150 or JMCDPC_03389

3. Aminopeptidase  Ala Leu
   L alaninylleucine + H2O -> L-Alanine + L-Leucine  (cytosol)
   Genes: JMCDPC_03150 or JMCDPC_03389

4. Hydrolysis of Leucylleucine in the small intestine for cellular uptake, EC 3.4.13
   H2O + Leucylleucine <-> 2 L-Leucine  (cytosol)
   Genes: JMCDPC_03150 or JMCDPC_03389

5. Aminopeptidase  Ala Thr
   L alaninylthreonine + H2O -> L-Alanine + L-Threonine  (cytosol)
   Genes: JMCDPC_03150 or JMCDPC_03389

6. Aminopeptidase  Ala Trp
   L alaninyltryptophan + H2O -> L-Alanine + L-Tryptophan  (cytosol)
   Genes: JMCDPC_03150 or JMCDPC_03389

7. Aminopeptidase  Gly Gln
   L glycinylglutamine + H2O -> L-Glutamine + Glycine  (cytosol)
   Genes: JMCDPC_03150 or JMCDPC_03389

8. Aminopeptidase  Gly Glu
   L glycinylglutamate + H2O -> L-Glutamate + Glycine  (cytosol)
   Genes: JMCDPC_03150 or JMCDPC_03389

9. Aminopeptidase  Gly Met
   L Glycinylmethionine + H2O -> Glycine + L-Methionine  (cytosol)
   Genes: JMCDPC_03150 or JMCDPC_03389

10. Aminopeptidase  Gly Ser
   L glycinylserine + H2O -> Glycine + L-Serine  (cytosol)
   Genes: JMCDPC_03150 or JMCDPC_03389

11. Aminopeptidase  His Gly
   H2O + L histidinylglycine -> Glycine + L-Histidine  (cytosol)
   Genes: JMCDPC_03150 or JMCDPC_03389

12. Aminopeptidase  His His
   H2O + L histidinylhistidine -> 2 L-Histidine  (cytosol)
   Genes: JMCDPC_03150 or JMCDPC_03389

13. Hydrolysis of glycylycine for uptake
   Glycylglycine + H2O -> 2 Glycine  (cytosol)
   Genes: JMCDPC_03150 or JMCDPC_03389

14. Hydrolysis of glycylphenylalanine, EC 3.4.11.2
   Glycylphenylalanine + H2O -> Glycine + L-Phenylalanine  (cytosol)
   Genes: JMCDPC_03150 or JMCDPC_03389

Genes: JMCDPC_03150, JMCDPC_03389